A KEGG organism pathway
Organism: Nakamurella sp. PAMC28650 (Prokaryotes > Bacteria > Actinomycetota > Nakamurella) (part 7 of 8)
Derived from the reference map by orthology, which does not show that the pathway is active here.

[Further reactions]
  2-Polyprenyl-6-methoxy-1,4-benzoquinone <=> 2-Polyprenyl-3-methyl-6-methoxy-1,4-benzoquinone. 2-Polyprenyl-6-methoxy-1,4-benzoquinone + S-Adenosyl-L-methionine <=> 2-Polyprenyl-3-methyl-6-methoxy-1,4-benzoquinone + S-Adenosyl-L-homocysteine (R08774). Catalysed by demethylmenaquinone methyltransferase / 2-methoxy-6-polyprenyl-1,4-benzoquinol methylase: H7F38_09250.
  Links Ubiquinol and Ubiquinone. 2 Ubiquinol + Oxygen + 4 H+ <=> 2 Ubiquinone + 2 H2O + 4 H+ (R11325, EC 7.1.1.7). Catalysed by cytochrome bd ubiquinol oxidase subunit I: H7F38_13035; cytochrome bd ubiquinol oxidase subunit II: cydB (H7F38_13040).
  L-Homocysteine <=> L-Methionine. S-Methyl-L-methionine + L-Homocysteine <=> 2 L-Methionine (R11063, EC 2.1.1.10). Catalysed by homocysteine S-methyltransferase: mmuM (H7F38_23750).
  meso-2,6-Diaminoheptanedioate <=> UDP-N-acetylmuramoyl-L-alanyl-gamma-D-glutamyl-meso-2,6-diaminopimelate. ATP + UDP-N-acetylmuramoyl-L-alanyl-D-glutamate + meso-2,6-Diaminoheptanedioate <=> ADP + Orthophosphate + UDP-N-acetylmuramoyl-L-alanyl-gamma-D-glutamyl-meso-2,6-diaminopimelate (R02788, EC 6.3.2.13). Catalysed by UDP-N-acetylmuramoyl-L-alanyl-D-glutamate--2,6-diaminopimelate ligase: H7F38_12750.
  UDP-N-acetylmuramoyl-L-alanyl-gamma-D-glutamyl-meso-2,6-diaminopimelate <=> UDP-N-acetylmuramoyl-L-alanyl-D-glutamyl-6-carboxy-L-lysyl-D-alanyl-D-alanine. ATP + UDP-N-acetylmuramoyl-L-alanyl-gamma-D-glutamyl-meso-2,6-diaminopimelate + D-Alanyl-D-alanine <=> ADP + Orthophosphate + UDP-N-acetylmuramoyl-L-alanyl-D-glutamyl-6-carboxy-L-lysyl-D-alanyl-D-alanine (R04617, EC 6.3.2.10). Catalysed by UDP-N-acetylmuramoyl-tripeptide--D-alanyl-D-alanine ligase: H7F38_12755.
  UDP-N-acetylmuramoyl-L-alanyl-D-glutamyl-6-carboxy-L-lysyl-D-alanyl-D-alanine <=> Undecaprenyl-diphospho-N-acetylmuramoyl-L-alanyl-D-glutamyl-meso-2,6-diaminopimeloyl-D-alanyl-D-alanine. UDP-N-acetylmuramoyl-L-alanyl-D-glutamyl-6-carboxy-L-lysyl-D-alanyl-D-alanine + di-trans,poly-cis-Undecaprenyl phosphate <=> UMP + Undecaprenyl-diphospho-N-acetylmuramoyl-L-alanyl-D-glutamyl-meso-2,6-diaminopimeloyl-D-alanyl-D-alanine (R05630, EC 2.7.8.13). Catalysed by phospho-N-acetylmuramoyl-pentapeptide-transferase: H7F38_12760.
  Undecaprenyl-diphospho-N-acetylmuramoyl-L-alanyl-D-glutamyl-meso-2,6-diaminopimeloyl-D-alanyl-D-alanine <=> Undecaprenyl-diphospho-N-acetylmuramoyl-(N-acetylglucosamine)-L-alanyl-D-glutamyl-meso-2,6-diaminopimeloyl-D-alanyl-D-alanine. Undecaprenyl-diphospho-N-acetylmuramoyl-L-alanyl-D-glutamyl-meso-2,6-diaminopimeloyl-D-alanyl-D-alanine + UDP-N-acetyl-alpha-D-glucosamine <=> Undecaprenyl-diphospho-N-acetylmuramoyl-(N-acetylglucosamine)-L-alanyl-D-glutamyl-meso-2,6-diaminopimeloyl-D-alanyl-D-alanine + UDP (R05032, EC 2.4.1.227). Catalysed by UDP-N-acetylglucosamine--N-acetylmuramyl-(pentapeptide) pyrophosphoryl-undecaprenol N-acetylglucosamine transferase: H7F38_12775.
  Sucrose <=> D-Glucose + D-Fructose. Sucrose + H2O <=> D-Fructose + D-Glucose (R00801, EC 3.2.1.10, 3.2.1.20). Catalysed by oligo-1,6-glucosidase: H7F38_05665; alpha-glucosidase: H7F38_20335.
  alpha,alpha-Trehalose <=> D-Glucose. alpha,alpha-Trehalose + H2O <=> 2 D-Glucose (R00010, EC 3.2.1.28). Catalysed by alpha,alpha-trehalase: H7F38_06510.
  alpha,alpha-Trehalose <=> D-Glucose. alpha,alpha-Trehalose + Orthophosphate <=> D-Glucose + beta-D-Glucose 1-phosphate (R02727, EC 2.4.1.64). Catalysed by alpha,alpha-trehalose phosphorylase: H7F38_17000.
  UDP-glucose <=> alpha,alpha'-Trehalose 6-phosphate. UDP-glucose + alpha-D-Glucose 6-phosphate <=> UDP + alpha,alpha'-Trehalose 6-phosphate (R02737, EC 2.4.1.15). Catalysed by trehalose 6-phosphate synthase: H7F38_25230.
  Cellobiose <=> D-Glucose. Cellobiose + H2O <=> 2 D-Glucose (R00306, EC 3.2.1.21). Catalysed by beta-glucosidase: H7F38_04080, H7F38_04775, H7F38_12150; beta-glucosidase: H7F38_00200, H7F38_02790.
  Cellulose <=> Cellodextrin. Cellulose + H2O <=> Cellulose + Cellodextrin (R11307, EC 3.2.1.4). Catalysed by endoglucanase: H7F38_03015, H7F38_07415.
  Cellodextrin <=> Cellobiose. Cellodextrin + (n-2) H2O <=> (n-2) D-Glucose + Cellobiose (R02887, EC 3.2.1.21). Catalysed by beta-glucosidase: H7F38_04080, H7F38_04775, H7F38_12150; beta-glucosidase: H7F38_00200, H7F38_02790.
  Cellodextrin <=> Cellobiose (R11308, EC 3.2.1.4). Catalysed by endoglucanase: H7F38_03015, H7F38_07415.
  beta-D-Glucoside <=> D-Glucose. beta-D-Glucoside + H2O <=> D-Glucose + ROH (R03527, EC 3.2.1.21). Catalysed by beta-glucosidase: H7F38_04080, H7F38_04775, H7F38_12150; beta-glucosidase: H7F38_00200, H7F38_02790.
  D-Glucuronolactone <=> D-Glucarate. D-Glucuronolactone + NAD+ + 2 H2O <=> D-Glucarate + NADH + H+ (R02957, EC 1.2.1.3). Catalysed by aldehyde dehydrogenase (NAD+): H7F38_01075, H7F38_10930, H7F38_18615.
  L-Lyxonate <=> 2-Dehydro-3-deoxy-L-arabinonate. L-Lyxonate <=> 2-Dehydro-3-deoxy-L-arabinonate + H2O (R12761, EC 4.2.1.176). Catalysed by L-lyxonate dehydratase: H7F38_11950.
  3-Dehydro-L-gulonate <=> 3-Dehydro-L-gulonate 6-phosphate. 3-Dehydro-L-gulonate + ATP <=> 3-Dehydro-L-gulonate 6-phosphate + ADP (R07127, EC 2.7.1.53). Catalysed by L-xylulokinase: H7F38_25105.
  L-Xylulose <=> L-Xylulose 5-phosphate. ATP + L-Xylulose <=> ADP + L-Xylulose 5-phosphate (R01901, EC 2.7.1.53). Catalysed by L-xylulokinase: H7F38_25105.
  L-Xylulose <=> L-Xylulose 1-phosphate. ATP + L-Xylulose <=> ADP + L-Xylulose 1-phosphate (R01902, EC 2.7.1.5). Catalysed by rhamnulokinase: H7F38_01975.
  L-Arabinonate <=> 2-Dehydro-3-deoxy-L-arabinonate. L-Arabinonate <=> 2-Dehydro-3-deoxy-L-arabinonate + H2O (R02522, EC 4.2.1.25). Catalysed by L-arabonate dehydrase: H7F38_14225.
  L-Arabinose <=> L-Ribulose (R01761, EC 5.3.1.4). Catalysed by L-arabinose isomerase: H7F38_02015, araA (H7F38_05615).
  O-Succinyl-L-homoserine <=> 2-Oxobutanoate. O-Succinyl-L-homoserine + H2O <=> 2-Oxobutanoate + Succinate + Ammonia (R00999, EC 2.5.1.48). Catalysed by cystathionine gamma-synthase: H7F38_08745, H7F38_23135.
  O-Succinyl-L-homoserine <=> L-Homocysteine. O-Succinyl-L-homoserine + Hydrogen sulfide <=> L-Homocysteine + Succinate (R01288, EC 2.5.1.48). Catalysed by cystathionine gamma-synthase: H7F38_08745, H7F38_23135.
  Indole-3-acetaldehyde <=> Indole-3-acetate. Indole-3-acetaldehyde + NAD+ + H2O <=> Indole-3-acetate + NADH + H+ (R02678, EC 1.2.1.3). Catalysed by aldehyde dehydrogenase (NAD+): H7F38_01075, H7F38_10930, H7F38_18615.
  (Indol-3-yl)acetamide <=> Indole-3-acetate. (Indol-3-yl)acetamide + H2O <=> Indole-3-acetate + Ammonia (R03096, EC 3.5.1.4). Catalysed by amidase: H7F38_04165.
  3-Indoleacetonitrile <=> Indole-3-acetate. 3-Indoleacetonitrile + 2 H2O <=> Indole-3-acetate + Ammonia (R03093, EC 3.5.5.1). Catalysed by nitrilase: H7F38_06845.
  Phenylacetyl-CoA <=> Phenylacetic acid. Phenylacetyl-CoA + H2O <=> Phenylacetic acid + CoA (R09840, EC 3.1.2.-). Catalysed by acyl-CoA thioesterase: paaI (H7F38_21145).
  3,4-Dihydroxyphenylacetaldehyde <=> 3,4-Dihydroxyphenylacetate. 3,4-Dihydroxyphenylacetaldehyde + NAD+ + H2O <=> 3,4-Dihydroxyphenylacetate + NADH + H+ (R03300, EC 1.2.1.5). Catalysed by aldehyde dehydrogenase (NAD(P)+): H7F38_24465.
  3,4-Dihydroxyphenylacetaldehyde <=> 3,4-Dihydroxyphenylacetate. 3,4-Dihydroxyphenylacetaldehyde + NADP+ + H2O <=> 3,4-Dihydroxyphenylacetate + NADPH + H+ (R03302, EC 1.2.1.5). Catalysed by aldehyde dehydrogenase (NAD(P)+): H7F38_24465.
  L-Formylkynurenine <=> Formylanthranilate. L-Formylkynurenine + H2O <=> Formylanthranilate + L-Alanine (R03936, EC 3.7.1.3). Catalysed by kynureninase: kynU.
  Anthranilate <=> L-Kynurenine. L-Kynurenine + H2O <=> Anthranilate + L-Alanine (R00987, EC 3.7.1.3). Catalysed by kynureninase: kynU.
  3-Hydroxyanthranilate <=> Cinnavalininate. 2 3-Hydroxyanthranilate + 4 Oxygen <=> Cinnavalininate + 2 Superoxide + 2 Hydrogen peroxide + 2 H+ (R02670, EC 1.11.1.21). Catalysed by catalase-peroxidase: H7F38_04105, katG.
  Nicotinate D-ribonucleotide <=> Nicotinate. Nicotinate D-ribonucleotide + Diphosphate + ADP + Orthophosphate <=> Nicotinate + 5-Phospho-alpha-D-ribose 1-diphosphate + ATP + H2O + H+ (R01724, EC 6.3.4.21). Catalysed by nicotinate phosphoribosyltransferase: H7F38_20720.
  Nicotinate <=> Nicotinamide. Nicotinamide + H2O <=> Nicotinate + Ammonia (R01268, EC 3.5.1.19). Catalysed by nicotinamidase/pyrazinamidase: H7F38_20725.
  Nicotinate D-ribonucleotide <=> Deamino-NAD+. Deamino-NAD+ + H2O <=> AMP + Nicotinate D-ribonucleotide (R03004, EC 3.6.1.22). Catalysed by NAD+ diphosphatase: nudC (H7F38_21230).
  Nicotinate D-ribonucleotide <=> Nicotinate D-ribonucleoside. Nicotinate D-ribonucleotide + H2O <=> Nicotinate D-ribonucleoside + Orthophosphate (R03346, EC 3.1.3.5). Catalysed by 5'-nucleotidase: H7F38_24665.
  Nicotinate D-ribonucleoside <=> Nicotinate. Nicotinate D-ribonucleoside + Orthophosphate <=> Nicotinate + alpha-D-Ribose 1-phosphate + H+ (R02295, EC 2.4.2.1). Catalysed by purine-nucleoside phosphorylase: H7F38_10960; purine-nucleoside phosphorylase: deoD.
  NAD+ <=> NADP+. ATP + NAD+ <=> ADP + NADP+ (R00104, EC 2.7.1.23). Catalysed by NAD+ kinase: H7F38_12295.
  NAD+ <=> NADP+. NADPH + NAD+ <=> NADP+ + NADH (R00112, EC 1.6.1.1). Catalysed by NAD(P) transhydrogenase: sthA (H7F38_06390).
  NAD+ <=> NADP+. NADPH + NAD+ + H+ <=> NADP+ + NADH + H+ (R13176, EC 7.1.1.1). Catalysed by proton-translocating NAD(P)+ transhydrogenase subunit alpha: H7F38_18855, H7F38_18860; proton-translocating NAD(P)+ transhydrogenase subunit beta: H7F38_18865.
  dGDP <=> dGTP. dGTP + Pyruvate <=> dGDP + Phosphoenolpyruvate (R01858, EC 2.7.1.40). Catalysed by pyruvate kinase: H7F38_13870, pyk.
  dGDP <=> dGMP. ATP + dGMP <=> ADP + dGDP (R02090, EC 2.7.4.8). Catalysed by guanylate kinase: gmk.
  dCDP <=> dCMP. ATP + dCMP <=> ADP + dCDP (R01665, EC 2.7.4.25). Catalysed by CMP/dCMP kinase: H7F38_12355.
  Links Enzyme N6-(lipoyl)lysine + 4-Methyl-2-oxopentanoate and [Dihydrolipoyllysine-residue (2-methylpropanoyl)transferase] S-(3-methylbutanoyl)dihydrolipoyllysine. 4-Methyl-2-oxopentanoate + Enzyme N6-(lipoyl)lysine <=> [Dihydrolipoyllysine-residue (2-methylpropanoyl)transferase] S-(3-methylbutanoyl)dihydrolipoyllysine + CO2 (R01702, EC 1.2.4.4). Catalysed by 2-oxoisovalerate dehydrogenase E1 component subunit alpha: pdhA; 2-oxoisovalerate dehydrogenase E1 component subunit beta: H7F38_06325.
  1,4-beta-D-Mannan <=> D-Mannose. 1,4-beta-D-Mannan + (n-1) H2O <=> n D-Mannose (R01332, EC 3.2.1.78). Catalysed by mannan endo-1,4-beta-mannosidase: H7F38_06040, H7F38_06050, H7F38_13020.
  L-Alanine <=> Pyruvate. L-Alanine + NAD+ + H2O <=> Pyruvate + Ammonia + NADH + H+ (R00396, EC 1.4.1.1). Catalysed by alanine dehydrogenase: ald (H7F38_12455).
  L-Alanine <=> D-Alanine (R00401, EC 5.1.1.1). Catalysed by alanine racemase: alr (H7F38_10405).
  Formate <=> CO2. Formate + NAD+ <=> H+ + CO2 + NADH (R00519, EC 1.17.1.9). Catalysed by formate dehydrogenase major subunit: fdnG (H7F38_24240).
  4-Guanidinobutanamide <=> 4-Guanidinobutanoate. 4-Guanidinobutanamide + H2O <=> 4-Guanidinobutanoate + Ammonia (R03180, EC 3.5.1.4). Catalysed by amidase: H7F38_04165.
  Indole <=> L-Tryptophan. L-Serine + Indole <=> L-Tryptophan + H2O (R00674, EC 4.2.1.20). Catalysed by tryptophan synthase alpha chain: H7F38_15965; tryptophan synthase beta chain: trpB.
  Pyridoxal phosphate <=> Pyridoxamine phosphate. Pyridoxamine phosphate + H2O + Oxygen <=> Pyridoxal phosphate + Ammonia + Hydrogen peroxide (R00277, EC 1.4.3.5). Catalysed by pyridoxamine 5'-phosphate oxidase: pdxH, H7F38_24850.
  Pyridoxamine phosphate <=> Pyridoxamine. ATP + Pyridoxamine <=> ADP + Pyridoxamine phosphate (R02493, EC 2.7.1.35). Catalysed by pyridoxine kinase: pdxY.
  D-Gluconic acid <=> 6-Phospho-D-gluconate. ATP + D-Gluconic acid <=> ADP + 6-Phospho-D-gluconate (R01737, EC 2.7.1.12). Catalysed by gluconokinase: H7F38_12860.
  O-Phospho-L-serine <=> L-Cysteine. O-Phospho-L-serine + Hydrogen sulfide <=> L-Cysteine + Orthophosphate (R07274, EC 2.5.1.47). Catalysed by cysteine synthase: H7F38_09150, cysK.
  Thymine <=> Thymidine. Thymidine + Orthophosphate <=> Thymine + 2-Deoxy-D-ribose 1-phosphate (R01570, EC 2.4.2.4). Catalysed by thymidine phosphorylase: H7F38_10790.
  Thymidine <=> dTMP. ATP + Thymidine <=> ADP + dTMP (R01567, EC 2.7.1.21). Catalysed by thymidine kinase: H7F38_16375.
  dTTP <=> dTMP. dTTP + H2O <=> dTMP + Diphosphate (R11323, EC 3.6.1.-). Catalysed by nucleoside triphosphate pyrophosphatase: maf.
  Thymidine <=> dTMP. dTMP + H2O <=> Thymidine + Orthophosphate (R01569, EC 3.1.3.5). Catalysed by 5'-nucleotidase: H7F38_24665.
  3-Oxopimeloyl-CoA <=> Glutaryl-CoA. 3-Oxopimeloyl-CoA + CoA <=> Glutaryl-CoA + Acetyl-CoA (R05586, EC 2.3.1.16). Catalysed by acetyl-CoA acyltransferase: H7F38_01025, H7F38_13225.
  Biotin <=> Biotinyl-5'-AMP. ATP + Biotin <=> Diphosphate + Biotinyl-5'-AMP (R01074, EC 6.3.4.15). Catalysed by BirA family transcriptional regulator, biotin operon repressor / biotin---[acetyl-CoA-carboxylase] ligase: H7F38_11145.
  Biotinyl-5'-AMP <=> Holo-[carboxylase]. Biotinyl-5'-AMP + Apo-[carboxylase] <=> AMP + Holo-[carboxylase] (R05145, EC 6.3.4.15). Catalysed by BirA family transcriptional regulator, biotin operon repressor / biotin---[acetyl-CoA-carboxylase] ligase: H7F38_11145.
  (S)-Allantoin <=> (R)(-)-Allantoin (R03925, EC 5.1.99.3). Catalysed by allantoin racemase: H7F38_02245, H7F38_12045.
  Urea <=> Urea-1-carboxylate. ATP + Urea + HCO3- <=> ADP + Orthophosphate + Urea-1-carboxylate (R00774, EC 6.3.4.6). Catalysed by urea/guanidine carboxylase: H7F38_06940.
  Urea-1-carboxylate <=> CO2. Urea-1-carboxylate + H2O <=> 2 CO2 + 2 Ammonia (R00005, EC 3.5.1.54). Catalysed by allophanate hydrolase: atzF (H7F38_06935).
  Urea <=> HCO3-. Urea + 2 H2O <=> HCO3- + 2 Ammonia (R13420, EC 3.5.1.5). Catalysed by urease subunit alpha: H7F38_02200; urease subunit beta: ureB (H7F38_02205); urease subunit gamma: H7F38_02210.
  HCO3- <=> CO2. HCO3- + H+ <=> CO2 + H2O (R10092, EC 4.2.1.1). Catalysed by carbonic anhydrase: H7F38_04890, H7F38_05800, H7F38_08610.
  ADP-glucose <=> alpha-Maltose 1-phosphate. ADP-glucose + D-Glucose 1-phosphate <=> ADP + alpha-Maltose 1-phosphate (R11530, EC 2.4.1.342). Catalysed by alpha-maltose-1-phosphate synthase: glgA (H7F38_18180).
  alpha-Maltose 1-phosphate <=> Amylose. alpha-Maltose 1-phosphate + Amylose(n) <=> Orthophosphate + Amylose(n+2) (R09994, EC 2.4.99.16). Catalysed by starch synthase (maltosyl-transferring): H7F38_15890.
  Starch <=> Dextrin. Starch <=> Dextrin + Maltose (R02112, EC 3.2.1.1). Catalysed by alpha-amylase: H7F38_03575; maltose alpha-D-glucosyltransferase / alpha-amylase: treS (H7F38_15885).
  Maltodextrin <=> Maltose. Maltodextrin + H2O <=> Maltose (R11262, EC 3.2.1.1). Catalysed by alpha-amylase: H7F38_03575; maltose alpha-D-glucosyltransferase / alpha-amylase: treS.
  Maltose <=> D-Glucose. Maltose + H2O <=> 2 D-Glucose (R00028, EC 3.2.1.20). Catalysed by alpha-glucosidase: H7F38_20335.
  Maltose <=> alpha,alpha-Trehalose (R01557, EC 5.4.99.16). Catalysed by maltose alpha-D-glucosyltransferase / alpha-amylase: treS.
  Maltose <=> alpha-Maltose 1-phosphate. ATP + Maltose <=> ADP + alpha-Maltose 1-phosphate (R09945, EC 2.7.1.175). Catalysed by maltokinase: H7F38_15880.
  S-Adenosyl-L-homocysteine <=> S-Inosyl-L-homocysteine. S-Adenosyl-L-homocysteine + H2O <=> S-Inosyl-L-homocysteine + Ammonia (R00193, EC 3.5.4.28). Catalysed by 5-methylthioadenosine/S-adenosylhomocysteine deaminase: H7F38_10775, H7F38_20640, H7F38_21820.
  4a-Hydroxytetrahydrobiopterin <=> Dihydrobiopterin. 4a-Hydroxytetrahydrobiopterin <=> Dihydrobiopterin + H2O (R04734, EC 4.2.1.96). Catalysed by 4a-hydroxytetrahydrobiopterin dehydratase: H7F38_22320.
  Tetrahydrobiopterin <=> 7,8-Dihydrobiopterin. Tetrahydrobiopterin + NADP+ <=> 7,8-Dihydrobiopterin + NADPH + H+ (R11765, EC 1.5.1.3). Catalysed by dihydrofolate reductase: H7F38_16725.
  Naringenin <=> Naringenin 7-O-beta-D-glucoside. Naringenin 7-O-beta-D-glucoside + H2O <=> Naringenin + beta-D-Glucose (R13081, EC 3.2.1.21). Catalysed by beta-glucosidase: H7F38_04080, H7F38_04775, H7F38_12150; beta-glucosidase: H7F38_00200, H7F38_02790.
  Tyramine <=> 4-Hydroxyphenylacetaldehyde. Tyramine + H2O + Oxygen <=> 4-Hydroxyphenylacetaldehyde + Ammonia + Hydrogen peroxide (R02382, EC 1.4.3.21). Catalysed by primary-amine oxidase: H7F38_23685.
  1,3-Diaminopropane <=> 3-Aminopropanal. 1,3-Diaminopropane + Oxygen + H2O <=> 3-Aminopropanal + Ammonia + Hydrogen peroxide (R03139, EC 1.4.3.21). Catalysed by primary-amine oxidase: H7F38_23685.
  (S)-4-Hydroxymandelonitrile <=> Dhurrin. Dhurrin + H2O <=> (S)-4-Hydroxymandelonitrile + beta-D-Glucose (R10035, EC 3.2.1.21). Catalysed by beta-glucosidase: H7F38_04080, H7F38_04775, H7F38_12150; beta-glucosidase: H7F38_00200, H7F38_02790.
  Reduced FMN <=> FMN. Reduced FMN + NADP+ <=> FMN + NADPH + H+ (R05706, EC 1.5.1.38). Catalysed by FMN reductase: H7F38_07365, H7F38_08700.
  L-Ribulose 5-phosphate <=> L-Ribulose. ATP + L-Ribulose <=> ADP + L-Ribulose 5-phosphate (R02439, EC 2.7.1.16). Catalysed by L-ribulokinase: araB.
  Formaldehyde <=> Formate. Formaldehyde + NAD+ + H2O <=> Formate + NADH + H+ (R00604, EC 1.2.1.46). Catalysed by glutathione-independent formaldehyde dehydrogenase: fdhA (H7F38_01330).
  Methylamine <=> N-Methyl-L-glutamate. Methylamine + L-Glutamate <=> Ammonia + N-Methyl-L-glutamate (R01586, EC 2.1.1.21). Catalysed by methylamine---glutamate N-methyltransferase subunit A: H7F38_09995; methylamine---glutamate N-methyltransferase subunit B: H7F38_10000; methylamine---glutamate N-methyltransferase subunit C: H7F38_10005.
  Methyl acetate <=> Acetate. Methyl acetate + H2O <=> Acetate + Methanol (R10705, EC 3.1.1.114). Catalysed by methyl acetate hydrolase: H7F38_01725.
  Dopamine <=> 3,4-Dihydroxyphenylacetaldehyde. Dopamine + H2O + Oxygen <=> 3,4-Dihydroxyphenylacetaldehyde + Ammonia + Hydrogen peroxide (R04300, EC 1.4.3.21). Catalysed by primary-amine oxidase: H7F38_23685.
  3-Methoxy-4-hydroxyphenylacetaldehyde <=> Homovanillate. 3-Methoxy-4-hydroxyphenylacetaldehyde + NAD+ + H2O <=> Homovanillate + NADH + H+ (R04888, EC 1.2.1.5). Catalysed by aldehyde dehydrogenase (NAD(P)+): H7F38_24465.
  3-Methoxy-4-hydroxyphenylacetaldehyde <=> Homovanillate. 3-Methoxy-4-hydroxyphenylacetaldehyde + NADP+ + H2O <=> Homovanillate + NADPH + H+ (R04889, EC 1.2.1.5). Catalysed by aldehyde dehydrogenase (NAD(P)+): H7F38_24465.
  5-Oxoproline <=> L-Glutamate. ATP + 5-Oxoproline + 2 H2O <=> ADP + Orthophosphate + L-Glutamate (R00251, EC 3.5.2.9). Catalysed by 5-oxoprolinase (ATP-hydrolysing) subunit A: H7F38_06160.
  Propanoate <=> Propanoyl-CoA. ATP + Propanoate + CoA <=> AMP + Diphosphate + Propanoyl-CoA (R00925, EC 6.2.1.1). Catalysed by acetyl-CoA synthetase: acs.
  Propanoate <=> Propanoyl phosphate. ATP + Propanoate <=> ADP + Propanoyl phosphate (R01353, EC 2.7.2.1). Catalysed by acetate kinase: H7F38_06740.
  D-Tagatose 6-phosphate <=> D-Tagatose 1,6-bisphosphate. D-Tagatose 6-phosphate + ATP <=> D-Tagatose 1,6-bisphosphate + ADP (R03236, EC 2.7.1.11). Catalysed by 6-phosphofructokinase 1: H7F38_03040.
  D-Tagatose 6-phosphate <=> D-Tagatose 1,6-bisphosphate. CTP + D-Tagatose 6-phosphate <=> CDP + D-Tagatose 1,6-bisphosphate (R03237, EC 2.7.1.11). Catalysed by 6-phosphofructokinase 1: H7F38_03040.
  D-Tagatose 6-phosphate <=> D-Tagatose 1,6-bisphosphate. UTP + D-Tagatose 6-phosphate <=> UDP + D-Tagatose 1,6-bisphosphate (R03238, EC 2.7.1.11). Catalysed by 6-phosphofructokinase 1: H7F38_03040.
  D-Tagatose 6-phosphate <=> D-Tagatose 1,6-bisphosphate. ITP + D-Tagatose 6-phosphate <=> IDP + D-Tagatose 1,6-bisphosphate (R03239, EC 2.7.1.11). Catalysed by 6-phosphofructokinase 1: H7F38_03040.
  myo-Inositol 4-phosphate <=> myo-Inositol. myo-Inositol 4-phosphate + H2O <=> myo-Inositol + Orthophosphate (R01186, EC 3.1.3.25). Catalysed by myo-inositol-1(or 4)-monophosphatase: H7F38_00215, H7F38_09245, H7F38_23815.
  Glycerone <=> Glycerone phosphate. Phosphoenolpyruvate + Glycerone <=> Pyruvate + Glycerone phosphate (R01012, EC 2.7.1.121). Catalysed by phosphoenolpyruvate---glycerone phosphotransferase subunit DhaK: dhaK (H7F38_04010), dhaK (H7F38_20875); phosphoenolpyruvate---glycerone phosphotransferase subunit DhaL: H7F38_04015, dhaL (H7F38_20870).
  4-Aminobutyraldehyde <=> 4-Aminobutanoate. 4-Aminobutyraldehyde + NADP+ + H2O <=> 4-Aminobutanoate + NADPH + H+ (R01986, EC 1.2.1.3). Catalysed by aldehyde dehydrogenase (NAD+): H7F38_01075, H7F38_10930, H7F38_18615.
  4-Aminobutyraldehyde <=> 4-Aminobutanoate. 4-Aminobutyraldehyde + NAD+ + H2O <=> 4-Aminobutanoate + NADH + H+ (R02549, EC 1.2.1.3). Catalysed by aldehyde dehydrogenase (NAD+): H7F38_01075, H7F38_10930, H7F38_18615.
  N-Methylputrescine <=> 1-Methylpyrrolinium. N-Methylputrescine + Oxygen + H+ <=> 1-Methylpyrrolinium + Hydrogen peroxide + Ammonia (R04027, EC 1.4.3.21). Catalysed by primary-amine oxidase: H7F38_23685.
  3-Methoxy-4-hydroxyphenylglycolaldehyde <=> 3-Methoxy-4-hydroxymandelate. 3-Methoxy-4-hydroxyphenylglycolaldehyde + NAD+ + H2O <=> 3-Methoxy-4-hydroxymandelate + NADH + H+ (R04891, EC 1.2.1.5). Catalysed by aldehyde dehydrogenase (NAD(P)+): H7F38_24465.
  3-Methoxy-4-hydroxyphenylglycolaldehyde <=> 3-Methoxy-4-hydroxymandelate. 3-Methoxy-4-hydroxyphenylglycolaldehyde + NADP+ + H2O <=> 3-Methoxy-4-hydroxymandelate + NADPH + H+ (R04892, EC 1.2.1.5). Catalysed by aldehyde dehydrogenase (NAD(P)+): H7F38_24465.
  3,4-Dihydroxymandelaldehyde <=> 3,4-Dihydroxyphenylethyleneglycol. 3,4-Dihydroxyphenylethyleneglycol + NAD+ <=> 3,4-Dihydroxymandelaldehyde + NADH + H+ (R04880, EC 1.1.1.1). Catalysed by alcohol dehydrogenase: H7F38_06110; alcohol dehydrogenase, propanol-preferring: adhP, H7F38_18900.
  3,4-Dihydroxymandelaldehyde <=> 3,4-Dihydroxymandelate. 3,4-Dihydroxymandelaldehyde + NAD+ + H2O <=> 3,4-Dihydroxymandelate + NADH + H+ (R04882, EC 1.2.1.5). Catalysed by aldehyde dehydrogenase (NAD(P)+): H7F38_24465.
  3,4-Dihydroxymandelaldehyde <=> 3,4-Dihydroxymandelate. 3,4-Dihydroxymandelaldehyde + NADP+ + H2O <=> 3,4-Dihydroxymandelate + NADPH + H+ (R04883, EC 1.2.1.5). Catalysed by aldehyde dehydrogenase (NAD(P)+): H7F38_24465.
  Creatinine <=> Creatine. Creatinine + H2O <=> Creatine (R01884, EC 3.5.2.10). Catalysed by creatinine amidohydrolase: H7F38_07990, H7F38_24860.
  Creatinine <=> N-Methylhydantoin. Creatinine + H2O <=> N-Methylhydantoin + Ammonia (R02922, EC 3.5.4.21). Catalysed by cytosine/creatinine deaminase: H7F38_24855; cytosine/creatinine deaminase: H7F38_22245.
  L-Glutamate 5-semialdehyde <=> L-Glutamate. L-Glutamate 5-semialdehyde + NAD+ + H2O <=> L-Glutamate + NADH + H+ (R00245, EC 1.2.1.88). Catalysed by 1-pyrroline-5-carboxylate dehydrogenase: pruA.
  3'-Phosphoadenylyl sulfate <=> Adenylyl sulfate. 3'-Phosphoadenylyl sulfate + H2O <=> Adenylyl sulfate + Orthophosphate (R00508, EC 3.1.3.7). Catalysed by bifunctional oligoribonuclease and PAP phosphatase NrnA: H7F38_17890.
  Parapyruvate <=> Pyruvate. Parapyruvate <=> 2 Pyruvate (R00008, EC 4.1.3.17). Catalysed by 4-hydroxy-4-methyl-2-oxoglutarate aldolase: H7F38_22065.
  D-Galactose <=> D-Tagatose (R13545, EC 5.3.1.4). Catalysed by L-arabinose isomerase: H7F38_02015, araA.
  Arabinan <=> L-Arabinose. Arabinan + H2O <=> Arabinan + L-Arabinose (R01762, EC 3.2.1.55). Catalysed by alpha-L-arabinofuranosidase: H7F38_05410.
  Lactose <=> alpha-D-Glucose + D-Galactose. Lactose + H2O <=> alpha-D-Glucose + D-Galactose (R01678, EC 3.2.1.23). Catalysed by beta-galactosidase: H7F38_14090.
  Raffinose <=> Sucrose. Raffinose + H2O <=> D-Galactose + Sucrose (R01103, EC 3.2.1.22). Catalysed by alpha-galactosidase: H7F38_14220; alpha-galactosidase: H7F38_02270, H7F38_14120.
  Melibiose <=> D-Glucose. Melibiose + H2O <=> D-Galactose + D-Glucose (R01101, EC 3.2.1.22). Catalysed by alpha-galactosidase: H7F38_14220; alpha-galactosidase: H7F38_02270, H7F38_14120.
  D-Gal alpha 1->6D-Gal alpha 1->6D-Glucose <=> D-Galactose. D-Gal alpha 1->6D-Gal alpha 1->6D-Glucose + H2O <=> D-Galactose + Melibiose (R05549, EC 3.2.1.22). Catalysed by alpha-galactosidase: H7F38_14220; alpha-galactosidase: H7F38_02270, H7F38_14120.
  Raffinose <=> Stachyose. Stachyose + H2O <=> Raffinose + D-Galactose (R03634, EC 3.2.1.22). Catalysed by alpha-galactosidase: H7F38_14220; alpha-galactosidase: H7F38_02270, H7F38_14120.
  sn-Glycerol 3-phosphate <=> Glycerol. sn-Glycerol 3-phosphate + H2O <=> Glycerol + Orthophosphate (R00841, EC 3.1.3.21). Catalysed by glycerol-1-phosphatase: H7F38_12285.
  sn-Glycerol 3-phosphate <=> Glycerone phosphate. sn-Glycerol 3-phosphate + NAD+ <=> Glycerone phosphate + NADH + H+ (R00842, EC 1.1.1.94). Catalysed by glycerol-3-phosphate dehydrogenase (NAD(P)+): H7F38_21605.
  sn-Glycerol 3-phosphate <=> Glycerone phosphate. sn-Glycerol 3-phosphate + NADP+ <=> Glycerone phosphate + NADPH + H+ (R00844, EC 1.1.1.94). Catalysed by glycerol-3-phosphate dehydrogenase (NAD(P)+): H7F38_21605.
  sn-Glycerol 3-phosphate <=> Glycerol. ATP + Glycerol <=> ADP + sn-Glycerol 3-phosphate (R00847, EC 2.7.1.30). Catalysed by glycerol kinase: glpK (H7F38_11080), glpK (H7F38_11100).
  sn-Glycerol 3-phosphate <=> Glycerone phosphate. sn-Glycerol 3-phosphate + FAD <=> Glycerone phosphate + FADH2 (R00848, EC 1.1.5.3). Catalysed by glycerol-3-phosphate dehydrogenase: H7F38_11090.
  N-Acetyl-D-glucosamine 6-phosphate <=> D-Glucosamine 6-phosphate. N-Acetyl-D-glucosamine 6-phosphate + H2O <=> D-Glucosamine 6-phosphate + Acetate (R02059, EC 3.5.1.25). Catalysed by N-acetylglucosamine-6-phosphate deacetylase: nagA (H7F38_10500), H7F38_25035.
  Lactosylceramide <=> Globotriaosylceramide. H2O + Globotriaosylceramide <=> D-Galactose + Lactosylceramide (R05961, EC 3.2.1.22). Catalysed by alpha-galactosidase: H7F38_14220; alpha-galactosidase: H7F38_02270, H7F38_14120.
  CDP-diacylglycerol <=> Phosphatidylglycerophosphate. CDP-diacylglycerol + sn-Glycerol 3-phosphate <=> CMP + Phosphatidylglycerophosphate (R01801, EC 2.7.8.5). Catalysed by CDP-diacylglycerol---glycerol-3-phosphate 3-phosphatidyltransferase: pgsA (H7F38_16745).
  D-Glucose 6-phosphate <=> D-Glucose. ATP + D-Glucose <=> ADP + D-Glucose 6-phosphate (R00299, EC 2.7.1.2). Catalysed by glucokinase: H7F38_10495, H7F38_15260, H7F38_23130.
  D-Glucose 6-phosphate <=> D-Fructose 6-phosphate (R00771, EC 5.3.1.9). Catalysed by glucose-6-phosphate isomerase: pgi.
  D-Glucose 6-phosphate <=> 1D-myo-Inositol 3-phosphate (R07324, EC 5.5.1.4). Catalysed by myo-inositol-1-phosphate synthase: H7F38_05650.
  Lactosylceramide <=> Glucosylceramide. Lactosylceramide + H2O <=> Glucosylceramide + D-Galactose (R03355, EC 3.2.1.23). Catalysed by beta-galactosidase: H7F38_14090.
  Glutathione <=> Cys-Gly. Glutathione + H2O <=> Cys-Gly + L-Glutamate (R00494, EC 3.4.19.13). Catalysed by gamma-glutamyltranspeptidase / glutathione hydrolase: H7F38_08150, H7F38_17735.
  Cys-Gly <=> Glycine + L-Cysteine. Cys-Gly + H2O <=> L-Cysteine + Glycine (R00899, EC 3.4.11.1, 3.4.11.2). Catalysed by leucyl aminopeptidase: H7F38_20140; aminopeptidase N: pepN (H7F38_20305).
  Glutathione <=> (5-L-Glutamyl)-L-amino acid. Glutathione + L-Amino acid <=> Cys-Gly + (5-L-Glutamyl)-L-amino acid (R01262, EC 2.3.2.2). Catalysed by gamma-glutamyltranspeptidase / glutathione hydrolase: H7F38_08150, H7F38_17735.
  R-S-Glutathione <=> R-S-Cysteinylglycine. R-S-Glutathione + H2O <=> R-S-Cysteinylglycine + L-Glutamate (R03916, EC 2.3.2.2). Catalysed by gamma-glutamyltranspeptidase / glutathione hydrolase: H7F38_08150, H7F38_17735.
  R-S-Cysteinylglycine <=> S-Substituted L-cysteine. R-S-Cysteinylglycine + H2O <=> S-Substituted L-cysteine + Glycine (R04951, EC 3.4.11.1, 3.4.11.2). Catalysed by leucyl aminopeptidase: H7F38_20140; aminopeptidase N: pepN.
  Glutathione disulfide <=> Glutathione. Hydrogen peroxide + 2 Glutathione <=> Glutathione disulfide + 2 H2O (R00274, EC 1.11.1.9). Catalysed by glutathione peroxidase: H7F38_25055.
  L-Fucose <=> L-Fucono-1,5-lactone. L-Fucose + NAD+ <=> L-Fucono-1,5-lactone + NADH + H+ (R08926, EC 1.1.1.122). Catalysed by D-threo-aldose 1-dehydrogenase: H7F38_09880.
  Peptide <=> L-Proline. Peptide + H2O <=> L-Proline + Peptide (R00135, EC 3.4.11.5). Catalysed by proline iminopeptidase: H7F38_08070, H7F38_08205, pip (H7F38_14385).
  4-Carboxy-4-hydroxy-2-oxoadipate <=> Oxaloacetate. 4-Carboxy-4-hydroxy-2-oxoadipate <=> Oxaloacetate + Pyruvate (R00350, EC 4.1.3.17). Catalysed by 4-hydroxy-4-methyl-2-oxoglutarate aldolase: H7F38_22065.

The pathway described above: Metabolic pathways - Nakamurella sp. PAMC28650
KEGG pathway naka01100
